One subsystem of SRR9205575.asm1 (Gibbons-Lab/2021_microbiome_course_data), a genome-scale metabolic model of an organism or community that the file does not name: 7 reactions and 6 genes.
The model file names no subsystems; reactions are grouped by the subsystem or pathway that their identifiers have in BiGG, VMH, KEGG or MetaCyc, so a group may be only a fragment of its pathway.

1. Fatty acid  CoA ligase  hexadecanoate, EC 6.2.1.3
   ATP + CoA + Hexadecanoate (n-C16:0) → AMP + Palmitoyl-CoA (n-C16:0CoA) + Diphosphate  (cytosol)
   Genes: k141_15_88 or k141_19_100 or k141_19_53 or k141_33_43 or k141_41_125 or k141_47_9

2. Fatty acid  CoA ligase  hexadecenoate
   ATP + CoA + Hexadecenoate (n-C16:1) → AMP + Hexadecenoyl-CoA (n-C16:1CoA) + Diphosphate  (cytosol)
   Genes: k141_15_88 or k141_19_100 or k141_19_53 or k141_41_125 or k141_47_9

3. Fatty acid  CoA ligase  octadecanoate, EC 6.2.1.3
   ATP + CoA + Octadecanoate (n-C18:0) → AMP + Diphosphate + Stearoyl-CoA (n-C18:0CoA)  (cytosol)
   Genes: k141_15_88 or k141_19_100 or k141_19_53 or k141_41_125 or k141_47_9

4. Fatty acid  CoA ligase  octadecenoate
   ATP + CoA + Octadecenoate (n-C18:1) → AMP + Octadecenoyl-CoA (n-C18:1CoA) + Diphosphate  (cytosol)
   Genes: k141_15_88 or k141_19_100 or k141_19_53 or k141_41_125 or k141_47_9

5. Fatty-acid--CoA ligase
   ATP + CoA + Vaccenic acid → AMP + Diphosphate + Vaccenyl coenzyme A  (cytosol)
   Genes: k141_19_100 or k141_41_125 or k141_47_9

6. Linoleic acid:CoA ligase (AMP-forming), EC 6.2.1.3
   ATP + CoA + Linoleic acid (all cis C18:2) n-6 → AMP + Linoleic coenzyme A + Diphosphate  (cytosol)
   Genes: k141_15_88 or k141_19_100 or k141_19_53 or k141_41_125 or k141_47_9

7. Fatty-acid--CoA ligase (octanoate), EC 6.2.1.3
   ATP + CoA + Octanoate (n-C8:0) → AMP + Octanoyl-CoA (n-C8:0CoA) + Diphosphate  (cytosol)
   Genes: k141_15_88 or k141_19_100 or k141_19_53 or k141_33_43 or k141_41_125 or k141_47_9

Genes: k141_15_88, k141_19_100, k141_19_53, k141_33_43, k141_41_125, k141_47_9

Subsystem: Fatty acid activation